Galactose metabolism in Vibrio parahaemolyticus serotype O3:K6 (strain RIMD 2210633)
Subsystem of Path2Models BMID000000141170, a genome-scale metabolic model of Vibrio parahaemolyticus serotype O3:K6 (strain RIMD 2210633). It holds 22 reactions and 18 genes.
The model assigns no subsystems; reactions are grouped by the KEGG pathway of their KEGG reaction, so a group may be only a fragment of its pathway. Arrows are two-way because the pipeline did not curate directions.

1. alpha-D-Glucose 1-phosphate 1,6-phosphomutase, EC 5.4.2.10, 5.4.2.2, 5.4.2.5, 5.4.2.6, 5.4.2.8
   alpha-D-glucose 6-phosphate(2-) <=> alpha-D-glucose 1-phosphate(2-)  (intracellular)
   Genes: pgm [VP0839] or MetaCyc_GHK4_2547_MONOMER or MetaCyc_GHK4_880_MONOMER
   KEGG R00959

2. UTP:alpha-D-glucose-1-phosphate uridylyltransferase, EC 2.7.7.9
   H(+) + diphosphate(3-) + UDP-D-glucose(2-) <=> H(+) + UTP (3-) + alpha-D-glucose 1-phosphate(2-)  (intracellular)
   Genes: galU [VP0237] or galU [VP2711] or MetaCyc_GHK4_248_MONOMER or MetaCyc_GHK4_2800_MONOMER
   KEGG R00289

3. UDP-glucose:alpha-D-galactose-1-phosphate uridylyltransferase, EC 2.7.7.12
   alpha-D-galactose 1-phosphate(2-) + UDP-D-glucose(2-) <=> alpha-D-glucose 1-phosphate(2-) + UDP-alpha-D-galactose  (intracellular)
   Genes: VP_RS11645 [VP2399] or MetaCyc_GHK4_2456_MONOMER
   KEGG R00955

4. UDP-glucose 4-epimerase, EC 5.1.3.2
   UDP-D-glucose(2-) <=> UDP-alpha-D-galactose  (intracellular)
   Genes: galE [VP2400] or galE [VPA0879] or MetaCyc_GHK4_4112_MONOMER or MetaCyc_GHK4_2457_MONOMER
   KEGG R00291

5. UTP:alpha-D-galactose-1-phosphate uridylyltransferase, EC 2.7.7.10
   H(+) + diphosphate(3-) + UDP-alpha-D-galactose <=> H(+) + UTP (3-) + alpha-D-galactose 1-phosphate(2-)  (intracellular)
   Genes: VP_RS11645 [VP2399]
   KEGG R00502

6. ATP:D-galactose 1-phosphotransferase, EC 2.7.1.6
   H(+) + alpha-D-galactose 1-phosphate(2-) + ADP <=> ATP + D-galactopyranose  (intracellular)
   Genes: galK [VP2398]
   KEGG R01092

7. R03634, EC 3.2.1.22
   raffinose + D-galactopyranose <=> stachyose + H2O  (intracellular)
   Genes: VP_RS05650 [VP1163]
   KEGG R03634, R06152

8. R05549, EC 3.2.1.22
   melibiose + D-galactopyranose <=> manninotriose + H2O  (intracellular)
   Genes: VP_RS05650 [VP1163]
   KEGG R05549, R06096

9. Raffinose galactohydrolase, EC 3.2.1.22
   H2O + raffinose <=> sucrose + D-galactopyranose  (intracellular)
   Genes: VP_RS05650 [VP1163]
   KEGG R01103, R06070

10. Galactosylglycerol galactohydrolase, EC 3.2.1.22
   H2O + 3-beta-D-galactosyl-sn-glycerol <=> alditol + D-galactopyranose  (intracellular)
   Genes: VP_RS05650 [VP1163]
   KEGG R01104

11. Epimelibiose galactohydrolase, EC 3.2.1.22
   H2O + Epimelibiose <=> D-mannopyranose + D-galactopyranose  (intracellular)
   Genes: VP_RS05650 [VP1163]
   KEGG R01329, R06142

12. Melibiitol galactohydrolase, EC 3.2.1.22
   H2O + 1-O-β-D-glucopyranosyl-D-mannitol <=> D-glucitol + D-galactopyranose  (intracellular)
   Genes: VP_RS05650 [VP1163]
   KEGG R02926

13. 3-O-alpha-D-Galactosyl-1D-myo-inositol galactohydrolase, EC 3.2.1.22
   H2O + alpha-D-galactosyl-(1->3)-1D-myo-inositol <=> myo-inositol + D-galactopyranose  (intracellular)
   Genes: VP_RS05650 [VP1163]
   KEGG R01194, R06093

14. Lactose galactohydrolase, EC 3.2.1.108, 3.2.1.23
   H2O + lactose <=> D-galactopyranose + alpha-D-glucose  (intracellular)
   Genes: ebgA [VP2403] or VP_RS11665 [VP2404]
   KEGG R01678, R06098

15. melibiose galactohydrolase, EC 3.2.1.20, 3.2.1.22
   melibiose + H2O <=> D-glucopyranose + D-galactopyranose  (intracellular)
   Genes: VP_RS05650 [VP1163]
   KEGG R01101, R06091

16. sucrose glucohydrolase, EC 3.2.1.10, 3.2.1.20, 3.2.1.26, 3.2.1.48
   sucrose + H2O <=> beta-D-fructofuranose + D-glucopyranose  (intracellular)
   Genes: malZ [VP2077]
   KEGG R00801, R06087

17. UTP:D-Tagatose 6-phosphate 1-phosphotransferase, EC 2.7.1.11
   2 H(+) + D-tagatose 1,6-bisphosphate + UDP <=> UTP (3-) + D-tagatofuranose 6-phosphate(2-)  (intracellular)
   Genes: pfkA [VP2855]
   KEGG R03238

18. ATP:D-tagatose-6-phosphate 1-phosphotransferase, EC 2.7.1.11, 2.7.1.144, 2.7.1.145, 2.7.1.56
   H(+) + D-tagatose 1,6-bisphosphate + ADP <=> ATP + D-tagatofuranose 6-phosphate(2-)  (intracellular)
   Genes: pfkA [VP2855]
   KEGG R03236

19. CTP:D-Tagatose 6-phosphate 1-phosphotransferase, EC 2.7.1.11
   2 H(+) + D-tagatose 1,6-bisphosphate + CDP <=> CTP(3-) + D-tagatofuranose 6-phosphate(2-)  (intracellular)
   Genes: pfkA [VP2855]
   KEGG R03237

20. ITP:D-Tagatose 6-phosphate 1-phosphotransferase, EC 2.7.1.11
   2 H(+) + D-tagatose 1,6-bisphosphate + IDP <=> ITP(3-) + D-tagatofuranose 6-phosphate(2-)  (intracellular)
   Genes: pfkA [VP2855]
   KEGG R03239

21. UDP-D-galactopyranose furanomutase, EC 5.4.99.9
   UDP-alpha-D-galactose <=> UDP-alpha-D-galactofuranose  (intracellular)
   KEGG R00505

22. N-acetyl-D-galactosamine 6-phosphate amidohydrolase, EC 3.5.1.25
   H2O + N-acetyl-D-galactosamine 6-phosphate <=> acetate + D-galactosamine 6-phosphate  (intracellular)
   Genes: MetaCyc_GHK4_870_MONOMER
   KEGG R05168

Genes: pgm, MetaCyc_GHK4_2547_MONOMER, MetaCyc_GHK4_880_MONOMER, galU, MetaCyc_GHK4_248_MONOMER, MetaCyc_GHK4_2800_MONOMER, VP_RS05650, pfkA, malZ, ebgA, VP_RS11665, galE, MetaCyc_GHK4_4112_MONOMER, MetaCyc_GHK4_2457_MONOMER, VP_RS11645, MetaCyc_GHK4_2456_MONOMER, galK, MetaCyc_GHK4_870_MONOMER